Pyruvate metabolism in Rhodobaca barguzinensis alga05
Subsystem of EMBL GEMs Rhodobaca barguzinensis alga05, a genome-scale metabolic model of Rhodobaca barguzinensis alga05. It holds 10 reactions and 10 genes.
The model file names no subsystems; reactions are grouped by the subsystem or pathway that their identifiers have in BiGG, VMH, KEGG or MetaCyc, so a group may be only a fragment of its pathway.

- Acetate + ATP <-> Acetyl phosphate + ADP in the cytosol. Acetate kinase (EC 2.7.2.15), encoded by WP_071480143.1 or WP_071480796.1.
- Acetate + ATP + CoA -> Acetyl-CoA + AMP + Diphosphate in the cytosol. Acetyl-CoA synthetase (EC 6.2.1.1), encoded by WP_071481751.1.
- Acetaldehyde + CoA + NAD+ <-> Acetyl-CoA + H+ + NADH in the cytosol. Acetaldehyde dehydrogenase (acetylating) (EC 1.2.1.10), encoded by WP_071479868.1.
- Acetyl-CoA + 2 H+ + 2 NADH -> CoA + Ethanol + 2 NAD+ in the cytosol. Acetaldehyde dehydrogenase, encoded by WP_071479868.1.
- Ethanol + NAD+ <-> Acetaldehyde + H+ + NADH in the cytosol. Alcohol dehydrogenase (ethanol) (EC 1.1.1.71), encoded by WP_071478935.1 or WP_071479868.1 or WP_071480593.1 or WP_071482153.1 or WP_071482242.1.
- Acetaldehyde + H+ + NADH -> Ethanol + NAD+ in the cytosol. Alcohol dehydrogenase  reverse rxn  acetaldehyde   ethanol (EC 1.1.1.71), encoded by WP_071478935.1 or WP_071479868.1 or WP_071482153.1.
- L-Lactate <-> D-Lactate in the cytosol. Lactate racemase (EC 5.1.2.1), no gene assigned.
- Reduced glutathione + D-Lactaldehyde + NAD+ <-> H+ + (R)-S-Lactoylglutathione + NADH in the cytosol. D-Lactaldehyde NAD+ oxidoreductase (glutathione-formylating), encoded by WP_071482242.1 or WP_071482406.1.
- H+ + Oxaloacetate -> CO2 + Pyruvate in the cytosol. Oxaloacetate decarboxylase (EC 4.1.1.3), encoded by WP_071481178.1.
- H+ + Pyruvate -> Acetaldehyde + CO2 in the cytosol. Pyruvate decarboxylase (EC 4.1.1.1), encoded by WP_071482406.1.

Genes: WP_071479868.1, WP_071480143.1, WP_071480796.1, WP_071481751.1, WP_071478935.1, WP_071482153.1, WP_071480593.1, WP_071482242.1, WP_071482406.1, WP_071481178.1